One subsystem of SRR9275485.asm1 (Gibbons-Lab/2021_microbiome_course_data), a genome-scale metabolic model of an organism or community that the file does not name: 6 reactions and 6 genes.
The model file names no subsystems; reactions are grouped by the subsystem or pathway that their identifiers have in BiGG, VMH, KEGG or MetaCyc, so a group may be only a fragment of its pathway.

reaction | equation | compartment | EC | gene rule | PMID
Acetyl-CoA synthase (propionate) | ATP + CoA + Propionate (n-C3:0) -> AMP + Propanoyl-CoA + Diphosphate | cytosol | 6.2.1.17 | k141_14_18 | -
PACPT_1 | CoA + Propionyladenylate <-> AMP + Propanoyl-CoA | cytosol | - | k141_14_18 | -
Propionyl-CoA carboxylase | ATP + Bicarbonate + Propanoyl-CoA -> ADP + H+ + (S)-Methylmalonyl-CoA + Phosphate | cytosol | 6.4.1.3 | k141_128_13 or k141_147_30 or k141_23_63 or (k141_147_30 and k141_33_2) | -
PPNDH2 | FAD + Propanoyl-CoA <-> FADH2 + Propenoyl-CoA | cytosol | - | k141_136_31 | -
APAT_1 | ATP + Propionate (n-C3:0) <-> Propionyladenylate + Diphosphate | cytosol | - | k141_14_18 | -
(S)-Methylmalonate semialdehyde:NAD+ oxidoreductase (CoA-propanoylating) | CoA + (S)-Methylmalonate semialdehyde + NAD+ -> CO2 + NADH + Propanoyl-CoA | cytosol | 1.2.1.27 | k141_136_31 | -

Subsystem: Propanoate metabolism